iNF517_standlized (Lactobacillus_reuteri_MM41A_GEM): Pyruvate metabolism
Organism: Lactococcus cremoris subsp. cremoris MG1363
6 reactions and 8 genes.
The model file names no subsystems; reactions are grouped by the subsystem or pathway that their identifiers have in BiGG, VMH, KEGG or MetaCyc, so a group may be only a fragment of its pathway.

- Acetate + ATP <-> Acetyl phosphate + ADP in the cytosol. Acetate kinase (EC 2.7.2.1, 2.7.2.15), encoded by LLMG_RS11480 or LLMG_RS11485. Rhea 11352, 11353; KEGG R00315; MetaNetX MNXR95269.
- Acetyl-CoA + Phosphate <-> Acetyl phosphate + Coenzyme A in the cytosol. Phosphotransacetylase (EC 2.3.1.8), encoded by LLMG_RS03945. Rhea 19521, 19522; KEGG R00230; MetaNetX MNXR103319.
- Ethanol + Nicotinamide adenine dinucleotide <-> Acetaldehyde + H+ + Nicotinamide adenine dinucleotide - reduced in the cytosol. Alcohol dehydrogenase (ethanol) (EC 1.1.1.1, 1.1.1.71), encoded by LLMG_RS04865 or LLMG_RS12215. Rhea 25290, 25291; KEGG R00754; MetaNetX MNXR95725.
- Acetaldehyde + Coenzyme A + Nicotinamide adenine dinucleotide <-> Acetyl-CoA + H+ + Nicotinamide adenine dinucleotide - reduced in the cytosol. Acetaldehyde dehydrogenase (acetylating) (EC 1.2.1.10), encoded by LLMG_RS12215. Rhea 23288, 23289; KEGG R00228; MetaNetX MNXR95210.
- Coenzyme A + Pyruvate <-> Acetyl-CoA + Formate in the cytosol. Pyruvate formate lyase (EC 2.3.1.54), encoded by LLMG_RS03285 and LLMG_RS10005. Rhea 11844, 11845; KEGG R00212; MetaNetX MNXR102514.
- H+ + O2 + Phosphate + Pyruvate -> Acetyl phosphate + CO2 + Hydrogen peroxide in the cytosol. Pyruvate oxidase, encoded by LLMG_RS11635.